One subsystem of Path2Models BMID000000140308, a genome-scale metabolic model of Leptospira borgpetersenii serovar Hardjo-bovis (strain JB197): 22 reactions and 19 genes.
The model assigns no subsystems; reactions are grouped by the KEGG pathway of their KEGG reaction, so a group may be only a fragment of its pathway. Arrows are two-way because the pipeline did not curate directions.

1. GDP-L-fucose:NADP+ 4-oxidoreductase (3,5-epimerizing), EC 1.1.1.271
   H(+) + GDP-4-dehydro-6-deoxy-alpha-D-mannose(2-) + NADPH <=> GDP-beta-L-fucose(2-) + NADP(+)  (intracellular)
   Genes: LBJ_1111

2. UDP-N-acetylmuramate:NADP+ oxidoreductase, EC 1.1.1.158
   H(+) + UDP-N-acetyl-3-O-(1-carboxylatovinyl)-alpha-D-glucosamine + NADPH <=> NADP(+) + UDP-N-acetyl-alpha-D-muramate  (intracellular)
   Genes: LBJ_0387

3. UDP-N-acetylmuramate:NADP+ oxidoreductase, EC 1.1.1.158
   H(+) + NADH(2-) + UDP-N-acetyl-3-O-(1-carboxylatovinyl)-alpha-D-glucosamine <=> UDP-N-acetyl-alpha-D-muramate + NAD(+)  (intracellular)
   Genes: LBJ_0387

4. UDP-glucose:NAD+ 6-oxidoreductase, EC 1.1.1.22
   H2O + UDP-D-glucose(2-) + 2 NAD(+) <=> 3 H(+) + 2 NADH(2-) + UDP-alpha-D-glucuronate(3-)  (intracellular)
   Genes: LBJ_0959

5. GDP-mannose 4,6-hydro-lyase (GDP-4-dehydro-6-deoxy-D-mannose-forming), EC 4.2.1.47
   H2O + GDP-4-dehydro-6-deoxy-alpha-D-mannose(2-) <=> GDP-alpha-D-mannose  (intracellular)
   Genes: LBJ_0410

6. GTP:alpha-D-mannose-1-phosphate guanylyltransferase, EC 2.7.7.13
   H(+) + GTP + alpha-D-mannose 1-phosphate(2-) <=> diphosphate(3-) + GDP-alpha-D-mannose  (intracellular)
   Genes: LBJ_1700

7. GDP:D-mannose-1-phosphate guanylyltransferase, EC 2.7.7.22
   H(+) + GDP-alpha-D-mannose + phosphate <=> H(+) + GDP(2-) + alpha-D-mannose 1-phosphate(2-)  (intracellular)
   Genes: LBJ_1700

8. D-mannose 6-phosphate 1,6-phosphomutase, EC 5.4.2.8
   alpha-D-mannose 1-phosphate(2-) <=> D-mannopyranose 6-phosphate(2-)  (intracellular)
   Genes: LBJ_0367 or LBJ_1861

9. D-mannose-6-phosphate aldose-ketose-isomerase, EC 5.3.1.8
   beta-D-fructofuranose 6-phosphate(2-) <=> D-mannopyranose 6-phosphate(2-)  (intracellular)
   Genes: LBJ_0650

10. UTP:alpha-D-glucose-1-phosphate uridylyltransferase, EC 2.7.7.9
   H(+) + diphosphate(3-) + UDP-D-glucose(2-) <=> H(+) + UTP (3-) + alpha-D-glucose 1-phosphate(2-)  (intracellular)
   Genes: LBJ_4113

11. UTP:N-acetyl-alpha-D-glucosamine-1-phosphate uridylyltransferase, EC 2.7.7.23
   H(+) + diphosphate(3-) + UDP-N-acetyl-alpha-D-glucosamine(2-) <=> H(+) + UTP (3-) + N-acetyl-alpha-D-glucosamine 1-phosphate(2-)  (intracellular)
   Genes: LBJ_2586

12. UDP-glucose 4-epimerase, EC 5.1.3.2
   UDP-D-glucose(2-) <=> UDP-alpha-D-galactose  (intracellular)
   Genes: LBJ_0407

13. ATP:D-galactose 1-phosphotransferase, EC 2.7.1.6
   H(+) + alpha-D-galactose 1-phosphate(2-) + ADP <=> ATP + D-galactopyranose  (intracellular)
   Genes: LBJ_0599

14. Phosphoenolpyruvate:UDP-N-acetyl-D-glucosamine 1-carboxyvinyl-transferase, EC 2.5.1.7
   UDP-N-acetyl-alpha-D-glucosamine(2-) + phosphoenolpyruvate <=> UDP-N-acetyl-3-O-(1-carboxylatovinyl)-alpha-D-glucosamine + phosphate  (intracellular)
   Genes: LBJ_0205

15. phosphoenolpyruvate:N-acetyl-D-mannosamine C-(1-carboxyvinyl)transferase (phosphate-hydrolysing, 2-carboxy-2-oxoethyl-forming), EC 2.5.1.56, 4.1.3.19
   H2O + N-acetyl-alpha-D-mannosamine + phosphoenolpyruvate <=> N-acetylneuraminate + phosphate  (intracellular)
   Genes: LBJ_1114

16. CDP-3,6-dideoxy-D-glucose 2-epimerase, EC 5.1.3.10
   CDP-3,6-dideoxy-D-mannose(2-) <=> CDP-3,6-dideoxy-D-glucose(2-)  (intracellular)
   Genes: LBJ_0629

17. phosphoenolpyruvate:N-acetyl-D-mannosamine-6-phosphate C-(1-carboxyvinyl)transferase (phosphate-hydrolysing, 2-carboxy-2-oxoethyl-forming), EC 2.5.1.56, 2.5.1.57
   N-acetyl-D-mannosamine-6-phosphate + H2O + phosphoenolpyruvate <=> N-acetylneuraminate-9-phosphate + phosphate  (intracellular)
   Genes: LBJ_1114

18. alpha-D-Glucose 6-phosphate ketol-isomerase, EC 5.3.1.9
   beta-D-fructofuranose 6-phosphate(2-) <=> alpha-D-glucose 6-phosphate(2-)  (intracellular)
   Genes: LBJ_0600

19. ATP:alpha-D-glucose 6-phosphotransferase, EC 2.7.1.1, 2.7.1.2
   H(+) + alpha-D-glucose 6-phosphate(2-) + ADP <=> ATP + alpha-D-glucose  (intracellular)
   Genes: LBJ_2173

20. Polyphosphate:D-glucose 6-phosphotransferase, EC 2.7.1.63
   an oligophosphate + alpha-D-glucose <=> an oligophosphate + alpha-D-glucose 6-phosphate(2-)  (intracellular)
   Genes: LBJ_2173

21. L-glutamine:D-fructose-6-phosphate isomerase (deaminating), EC 2.6.1.16
   L-glutamine zwitterion + beta-D-fructofuranose 6-phosphate(2-) <=> 2-ammonio-2-deoxy-D-glucopyranose 6-phosphate(1-) + L-glutamate  (intracellular)
   Genes: LBJ_0368 or LBJ_1397

22. D-glucosamine-6-phosphate aminohydrolase (ketol isomerizing), EC 3.5.99.6
   H2O + 2-ammonio-2-deoxy-D-glucopyranose 6-phosphate(1-) <=> NH4(+) + beta-D-fructofuranose 6-phosphate(2-)  (intracellular)
   Genes: LBJ_1397 or LBJ_0368

Genes: LBJ_0600, LBJ_2173, LBJ_4113, LBJ_0959, LBJ_0650, LBJ_0367, LBJ_1861, LBJ_1111, LBJ_0410, LBJ_1700, LBJ_0407, LBJ_0599, LBJ_0368, LBJ_1397, LBJ_2586, LBJ_0205, LBJ_0387, LBJ_1114, LBJ_0629

Subsystem: Amino sugar and nucleotide sugar metabolism